A KEGG organism pathway
Organism: Streptomyces sp. Sge12 (Prokaryotes > Bacteria > Actinomycetota > Streptomyces)
Genes are placed on KEGG's reference pathway by orthology. The organism may not use every step.
Only part of this genome's gene assignments is listed here.

Reactions
  alpha-D-Glucose => alpha-D-Glucose 6-phosphate. ATP + alpha-D-Glucose <=> ADP + alpha-D-Glucose 6-phosphate (R01786, EC 2.7.1.2). Catalysed by glucokinase: B6R96_25385.
  Chitin => N-Acetyl-D-glucosamine. Chitin + H2O <=> N-Acetyl-D-glucosamine + Chitin (R01206, EC 3.2.1.14). Catalysed by chitinase: B6R96_11685, B6R96_29220.
  Chitin => Chitobiose. Chitin + H2O <=> Chitobiose + Chitin (R02334, EC 3.2.1.14). Catalysed by chitinase: B6R96_11685, B6R96_29220.
  D-Fructose => D-Fructose 6-phosphate. ATP + D-Fructose <=> ADP + D-Fructose 6-phosphate (R00760, EC 2.7.1.4). Catalysed by fructokinase: B6R96_26485.

The pathway described above: Amino sugar and nucleotide sugar metabolism - Streptomyces sp. Sge12
KEGG pathway stsg00520
Class: Metabolism > Glycan biosynthesis and metabolism
